Pathway: DNA replication - Paenibacillus sp. lzh-N1
KEGG pathway plzh03030
Organism: Paenibacillus sp. lzh-N1 (Prokaryotes > Bacteria > Bacilli > Paenibacillus)
Projected from a reference pathway through KEGG orthologs, so not all of it need apply to this organism.
Only part of this genome's gene assignments is listed here.
Class: Genetic Information Processing > Replication and repair

[Genes]
- C0638_10710: NAD-dependent DNA ligase LigA [K01972; EC 6.5.1.2]
- C0638_24760: DNA polymerase I [K02335; EC 2.7.7.7]
- holB (C0638_07650): DNA polymerase III subunit delta' [K02341; EC 2.7.7.7]
